Acylglycerides metabolism in Homo sapiens
Subsystem of batch_ecHMR2 (SysBioChalmers/EnzymeConstrained_humanModels), a genome-scale metabolic model of Homo sapiens. It holds 18 reactions and 37 genes.

1. HMR_0001
   chylomicron → chylomicron remnant + 77243 TAG-chylomicron pool  (extracellular)
   Genes: MGLL or ABHD12 or SDC1 or HSPG2 or ABHD6 or LPL or ENSG00000182851

2. Triacylglycerol Lipase (HMR_0003)
   1,2-diacylglycerol-chylomicron pool + H2O → 1-acylglycerol-chylomicron pool + fatty acid-chylomicron pool  (extracellular)
   Genes: PNPLA4 or LIPE or PNPLA3 or LIPG or AADAC or DAGLA or DAGLB or ENSG00000165862 or LIPC or CEL or PNLIP or PNPLA2 or LIPF or PNLIPRP1 or PNLIPRP3

3. HMR_0005
   1-acylglycerol-chylomicron pool + H2O → fatty acid-LD-TG1 pool + glycerol  (cytosol)
   Genes: MGLL or ABHD12 or ABHD6

4. HMR_0668
   1,2-diacylglycerol-LD-PI pool + H2O → 1-acylglycerol-LD-PI pool + fatty acid-LD-PI pool  (cytosol)
   Genes: PNPLA4 or LIPE or PNPLA3 or LIPG or AADAC or DAGLA or DAGLB or ENSG00000165862 or LIPC or CEL or PNLIP or PNPLA2 or LIPF or PNLIPRP1 or PNLIPRP3

5. HMR_0683
   1-acylglycerol-LD-PI pool + H2O → fatty acid-LD-PI pool + glycerol  (cytosol)
   Genes: MGLL or ABHD12 or ABHD6

6. HMR_0669
   1,2-diacylglycerol-LD-PC pool + H2O → 1-acylglycerol-LD-PC pool + fatty acid-LD-PC pool  (cytosol)
   Genes: PNPLA4 or LIPE or PNPLA3 or LIPG or AADAC or DAGLA or DAGLB or ENSG00000165862 or LIPC or CEL or PNLIP or PNPLA2 or LIPF or PNLIPRP1 or PNLIPRP3

7. HMR_0680
   1-acylglycerol-LD-PC pool + H2O → fatty acid-LD-PC pool + glycerol  (cytosol)
   Genes: MGLL or ABHD12 or ABHD6

8. HMR_0670
   1,2-diacylglycerol-LD-PE pool + H2O → 1-acylglycerol-LD-PE pool + fatty acid-LD-PE pool  (cytosol)
   Genes: PNPLA4 or LIPE or PNPLA3 or LIPG or AADAC or DAGLA or DAGLB or ENSG00000165862 or LIPC or CEL or PNLIP or PNPLA2 or LIPF or PNLIPRP1 or PNLIPRP3

9. HMR_0681
   1-acylglycerol-LD-PE pool + H2O → fatty acid-LD-PE pool + glycerol  (cytosol)
   Genes: MGLL or ABHD12 or ABHD6

10. HMR_0671
   1,2-diacylglycerol-LD-PS pool + H2O → 1-acylglycerol-LD-PS pool + fatty acid-LD-PS pool  (cytosol)
   Genes: PNPLA4 or LIPE or PNPLA3 or LIPG or AADAC or DAGLA or DAGLB or ENSG00000165862 or LIPC or CEL or PNLIP or PNPLA2 or LIPF or PNLIPRP1 or PNLIPRP3

11. HMR_0682
   1-acylglycerol-LD-PS pool + H2O → fatty acid-LD-PS pool + glycerol  (cytosol)
   Genes: MGLL or ABHD12 or ABHD6

12. Triacylglycerol Lipase (HMR_0672)
   1,2-diacylglycerol-LD-SM pool + H2O → 1-acylglycerol-LD-SM pool + fatty acid-LD-SM pool  (cytosol)
   Genes: PNPLA4 or LIPE or PNPLA3 or LIPG or AADAC or DAGLA or DAGLB or ENSG00000165862 or LIPC or CEL or PNLIP or PNPLA2 or LIPF or PNLIPRP1 or PNLIPRP3

13. HMR_0684
   1-acylglycerol-LD-SM pool + H2O → fatty acid-LD-SM pool + glycerol  (cytosol)
   Genes: MGLL or ABHD12 or ABHD6

14. HMR_0604
   1,2-diacylglycerol-LD-TAG pool + ATP → ADP + phosphatidate-LD-TAG pool  (cytosol)
   Genes: DGKG or DGKA or DGKD or DGKH or DGKB or DGKQ or DGKZ or DGKE or DGKI or ENSG00000204466

15. HMR_0605
   1,2-diacylglycerol-LD-TAG pool + acyl-CoA-LD-TG3 pool → CoA + TAG-LD pool  (cytosol)
   Genes: DGAT2 or MOGAT3 or MOGAT1 or MOGAT2 or DGAT1

16. HMR_0665
   H2O + TAG-LD pool → 1,2-diacylglycerol-LD-TAG pool + fatty acid-LD-TG3 pool  (cytosol)
   Genes: PNPLA4 or LIPE or PNPLA3 or LIPG or AADAC or DAGLA or DAGLB or ENSG00000165862 or LIPC or CEL or PNLIP or PNPLA2 or LIPF or PNLIPRP1 or PNLIPRP3

17. HMR_0667
   1,2-diacylglycerol-LD-TAG pool + H2O → 1-acylglycerol-LD-TG1 pool + fatty acid-LD-TG2 pool  (cytosol)
   Genes: PNPLA4 or LIPE or PNPLA3 or LIPG or AADAC or DAGLA or DAGLB or ENSG00000165862 or LIPC or CEL or PNLIP or PNPLA2 or LIPF or PNLIPRP1 or PNLIPRP3

18. HMR_0679
   1-acylglycerol-LD-TG1 pool + H2O → fatty acid-LD-TG1 pool + glycerol  (cytosol)
   Genes: MGLL or ABHD12 or ABHD6

Genes: MGLL, ABHD12, SDC1, HSPG2, ABHD6, LPL, ENSG00000182851, PNPLA4, LIPE, PNPLA3, LIPG, AADAC, DAGLA, DAGLB, ENSG00000165862, LIPC, CEL, PNLIP, PNPLA2, LIPF, PNLIPRP1, PNLIPRP3, DGKG, DGKA, DGKD, DGKH, DGKB, DGKQ, DGKZ, DGKE, DGKI, ENSG00000204466, DGAT2, MOGAT3, MOGAT1, MOGAT2, DGAT1